Pathway: Metabolic pathways - Streptomyces alfalfae (part 9 of 9)
KEGG pathway ssia01100
Organism: Streptomyces alfalfae (Prokaryotes > Bacteria > Actinomycetota > Streptomyces)
Derived from the reference map by orthology, which does not show that the pathway is active here.

## Further reactions
  Cob(I)alamin <=> Cobamide coenzyme. ATP + Cob(I)alamin <=> Triphosphate + Cobamide coenzyme (R01492, EC 2.5.1.17). Catalysed by cob(I)alamin adenosyltransferase: A7J05_11940; cob(I)alamin adenosyltransferase: A7J05_27645.
  Deoxycytidine <=> dCMP. dCMP + H2O <=> Deoxycytidine + Orthophosphate (R01664, EC 3.1.3.5). Catalysed by 5'-nucleotidase: A7J05_19130; 5'-nucleotidase: A7J05_22625.
  Pyridoxal <=> Pyridoxine. Pyridoxine + NADP+ <=> Pyridoxal + NADPH + H+ (R01708, EC 1.1.1.65). Catalysed by pyridoxine 4-dehydrogenase: A7J05_33085.
  Pyridoxal <=> Pyridoxamine. Pyridoxamine + H2O + Oxygen <=> Pyridoxal + Ammonia + Hydrogen peroxide (R01710, EC 1.4.3.5). Catalysed by pyridoxamine 5'-phosphate oxidase: A7J05_20035, A7J05_20210.
  Pyridoxal <=> Pyridoxine. Pyridoxine + Oxygen <=> Pyridoxal + Hydrogen peroxide (R01711, EC 1.4.3.5). Catalysed by pyridoxamine 5'-phosphate oxidase: A7J05_20035, A7J05_20210.
  (R)-S-Lactoylglutathione <=> (R)-Lactate. (R)-S-Lactoylglutathione + H2O <=> Glutathione + (R)-Lactate (R01736, EC 3.1.2.6). Catalysed by hydroxyacylglutathione hydrolase: A7J05_29540.
  O-Acetyl-L-homoserine <=> L-Homocysteine. O-Acetyl-L-homoserine + Thiosulfate + Thioredoxin + H+ <=> L-Homocysteine + Sulfite + Thioredoxin disulfide + Acetate (R02026). Catalysed by cystathionine gamma-synthase: A7J05_13890.
  Imidazole-4-acetaldehyde <=> Imidazole-4-acetate. Imidazole-4-acetaldehyde + NAD+ + H2O <=> Imidazole-4-acetate + NADH + H+ (R04065, EC 1.2.1.3). Catalysed by aldehyde dehydrogenase (NAD+): A7J05_14060, A7J05_16370, A7J05_25265, A7J05_28430, A7J05_31765.
  N-Methylhistamine <=> Methylimidazole acetaldehyde. N-Methylhistamine + H2O + Oxygen <=> Methylimidazole acetaldehyde + Ammonia + Hydrogen peroxide (R04674, EC 1.4.3.4). Catalysed by monoamine oxidase: A7J05_35300.
  Mannitol <=> D-Mannitol 1-phosphate. D-Mannitol 1-phosphate + H2O <=> Mannitol + Orthophosphate (R02167, EC 3.1.3.22). Catalysed by mannitol-1-/sugar-/sorbitol-6-phosphatase: A7J05_01950, A7J05_25160.
  Nicotinamide-beta-riboside <=> Nicotinamide. Nicotinamide-beta-riboside + Orthophosphate <=> Nicotinamide + alpha-D-Ribose 1-phosphate (R02294, EC 2.4.2.1). Catalysed by purine-nucleoside phosphorylase: A7J05_14035.
  Nicotinamide-beta-riboside <=> Nicotinamide D-ribonucleotide. Nicotinamide D-ribonucleotide + H2O <=> Nicotinamide-beta-riboside + Orthophosphate (R02323, EC 3.1.3.5). Catalysed by 5'-nucleotidase: A7J05_19130; 5'-nucleotidase: A7J05_22625.
  Nicotinamide D-ribonucleotide <=> NAD+. NAD+ + H2O <=> AMP + Nicotinamide D-ribonucleotide (R00103, EC 3.6.1.22). Catalysed by NAD+ diphosphatase: A7J05_12795.
  Nicotinamide D-ribonucleotide <=> NAD+. ATP + Nicotinamide D-ribonucleotide <=> Diphosphate + NAD+ (R00137, EC 2.7.7.18). Catalysed by nicotinate-nucleotide adenylyltransferase: A7J05_24145.
  Nicotinamide D-ribonucleotide <=> Nicotinate D-ribonucleotide. Nicotinamide D-ribonucleotide + H2O <=> Nicotinate D-ribonucleotide + Ammonia (R02322, EC 3.5.1.42). Catalysed by nicotinamide-nucleotide amidase: A7J05_10260.
  Deoxycytidine <=> Deoxyuridine. Deoxycytidine + H2O <=> Deoxyuridine + Ammonia (R02485, EC 3.5.4.5). Catalysed by cytidine deaminase: A7J05_14150.
  Deoxyuridine <=> dUMP. ATP + Deoxyuridine <=> ADP + dUMP (R02099, EC 2.7.1.21). Catalysed by thymidine kinase: A7J05_09775.
  Deoxyuridine <=> dUMP. dUMP + H2O <=> Deoxyuridine + Orthophosphate (R02102, EC 3.1.3.5). Catalysed by 5'-nucleotidase: A7J05_19130; 5'-nucleotidase: A7J05_22625.
  Deoxyuridine <=> Uracil. Deoxyuridine + Orthophosphate <=> Uracil + 2-Deoxy-D-ribose 1-phosphate (R02484, EC 2.4.2.3, 2.4.2.4, 2.4.2.1). Catalysed by uridine phosphorylase: A7J05_28745; thymidine phosphorylase: A7J05_14145; purine-nucleoside phosphorylase: A7J05_14035.
  beta-D-Fructose 6-phosphate <=> alpha-D-Glucose 6-phosphate. alpha-D-Glucose 6-phosphate <=> beta-D-Fructose 6-phosphate (R02740, EC 5.3.1.9). Catalysed by glucose-6-phosphate isomerase: A7J05_27270.
  2-Deoxy-D-ribose 5-phosphate <=> D-Glyceraldehyde 3-phosphate. 2-Deoxy-D-ribose 5-phosphate <=> D-Glyceraldehyde 3-phosphate + Acetaldehyde (R01066, EC 4.1.2.4). Catalysed by deoxyribose-phosphate aldolase: A7J05_14055.
  2-Deoxy-D-ribose 5-phosphate <=> Deoxyribose. 2-Deoxy-D-ribose 5-phosphate + ADP <=> Deoxyribose + ATP (R02750, EC 2.7.1.15). Catalysed by ribokinase: A7J05_08715, A7J05_26715.
  3-Oxoacyl-[acyl-carrier protein] <=> (3R)-3-Hydroxyacyl-[acyl-carrier protein]. (3R)-3-Hydroxyacyl-[acyl-carrier protein] + NADP+ <=> 3-Oxoacyl-[acyl-carrier protein] + NADPH + H+ (R02767, EC 1.1.1.100). Catalysed by 3-oxoacyl-[acyl-carrier protein] reductase: A7J05_00385, A7J05_02500, A7J05_05500, A7J05_07660, A7J05_16470, A7J05_27740, A7J05_27855, A7J05_30290, A7J05_31915, A7J05_36350.
  UDP-N-acetylmuramoyl-L-alanine <=> UDP-N-acetylmuramoyl-L-alanyl-D-glutamate. ATP + UDP-N-acetylmuramoyl-L-alanine + D-Glutamate <=> ADP + Orthophosphate + UDP-N-acetylmuramoyl-L-alanyl-D-glutamate (R02783, EC 6.3.2.9). Catalysed by UDP-N-acetylmuramoylalanine--D-glutamate ligase: murD (A7J05_26455).
  UDP-N-acetylmuramoyl-L-alanyl-gamma-D-glutamyl-L-lysine <=> UDPMurNAc(oyl-L-Ala-D-gamma-Glu-L-Lys-D-Ala-D-Ala). ATP + UDP-N-acetylmuramoyl-L-alanyl-gamma-D-glutamyl-L-lysine + D-Alanyl-D-alanine <=> ADP + Orthophosphate + UDPMurNAc(oyl-L-Ala-D-gamma-Glu-L-Lys-D-Ala-D-Ala) (R04573, EC 6.3.2.10). Catalysed by UDP-N-acetylmuramoyl-tripeptide--D-alanyl-D-alanine ligase: A7J05_26445.
  UDPMurNAc(oyl-L-Ala-D-gamma-Glu-L-Lys-D-Ala-D-Ala) <=> MurAc(oyl-L-Ala-D-gamma-Glu-L-Lys-D-Ala-D-Ala)-diphospho-undecaprenol. UDPMurNAc(oyl-L-Ala-D-gamma-Glu-L-Lys-D-Ala-D-Ala) + di-trans,poly-cis-Undecaprenyl phosphate <=> UMP + MurAc(oyl-L-Ala-D-gamma-Glu-L-Lys-D-Ala-D-Ala)-diphospho-undecaprenol (R05629, EC 2.7.8.13). Catalysed by phospho-N-acetylmuramoyl-pentapeptide-transferase: A7J05_26450.
  MurAc(oyl-L-Ala-D-gamma-Glu-L-Lys-D-Ala-D-Ala)-diphospho-undecaprenol <=> Undecaprenyl-diphospho-N-acetylmuramoyl-(N-acetylglucosamine)-L-alanyl-gamma-D-glutamyl-L-lysyl-D-alanyl-D-alanine. MurAc(oyl-L-Ala-D-gamma-Glu-L-Lys-D-Ala-D-Ala)-diphospho-undecaprenol + UDP-N-acetyl-alpha-D-glucosamine <=> Undecaprenyl-diphospho-N-acetylmuramoyl-(N-acetylglucosamine)-L-alanyl-gamma-D-glutamyl-L-lysyl-D-alanyl-D-alanine + UDP (R05662, EC 2.4.1.227). Catalysed by UDP-N-acetylglucosamine--N-acetylmuramyl-(pentapeptide) pyrophosphoryl-undecaprenol N-acetylglucosamine transferase: A7J05_26465.
  Undecaprenyl-diphospho-N-acetylmuramoyl-(N-acetylglucosamine)-L-alanyl-gamma-D-glutamyl-L-lysyl-D-alanyl-D-alanine <=> Undecaprenyl-diphospho-N-acetylmuramoyl-(N-acetylglucosamine)-L-alanyl-D-isoglutaminyl-L-lysyl-D-alanyl-D-alanine. ATP + Undecaprenyl-diphospho-N-acetylmuramoyl-(N-acetylglucosamine)-L-alanyl-gamma-D-glutamyl-L-lysyl-D-alanyl-D-alanine + Ammonia <=> ADP + Orthophosphate + Undecaprenyl-diphospho-N-acetylmuramoyl-(N-acetylglucosamine)-L-alanyl-D-isoglutaminyl-L-lysyl-D-alanyl-D-alanine (R05030, EC 6.3.5.13). Catalysed by lipid II isoglutaminyl synthase (glutamine-hydrolysing): A7J05_32190; lipid II isoglutaminyl synthase (glutamine-hydrolysing): A7J05_32195.
  XTP <=> Xanthosine 5'-phosphate. XTP + H2O <=> Xanthosine 5'-phosphate + Diphosphate (R02720, EC 3.6.1.66). Catalysed by XTP/dITP diphosphohydrolase: A7J05_22415.
  5-Hydroxyindoleacetaldehyde <=> Serotonin. Serotonin + H2O + Oxygen <=> 5-Hydroxyindoleacetaldehyde + Ammonia + Hydrogen peroxide (R02908, EC 1.4.3.4). Catalysed by monoamine oxidase: A7J05_35300.
  Pantetheine <=> Pantetheine 4'-phosphate. ATP + Pantetheine <=> ADP + Pantetheine 4'-phosphate (R02971, EC 2.7.1.33). Catalysed by type I pantothenate kinase: A7J05_14850; type III pantothenate kinase: A7J05_16175.
  UDP-N-acetylmuramoyl-L-alanine <=> UDP-N-acetylmuramate. ATP + UDP-N-acetylmuramate + L-Alanine <=> ADP + Orthophosphate + UDP-N-acetylmuramoyl-L-alanine (R03193, EC 6.3.2.8). Catalysed by UDP-N-acetylmuramate--alanine ligase: A7J05_08735.
  O-Acetyl-L-homoserine <=> L-Cystathionine. O-Acetyl-L-homoserine + L-Cysteine <=> L-Cystathionine + Acetate (R03217, EC 2.5.1.48). Catalysed by cystathionine gamma-synthase: A7J05_13890.
  4-Trimethylammoniobutanal <=> 4-Trimethylammoniobutanoate. 4-Trimethylammoniobutanal + NAD+ + H2O <=> 4-Trimethylammoniobutanoate + NADH + H+ (R03283, EC 1.2.1.3). Catalysed by aldehyde dehydrogenase (NAD+): A7J05_14060, A7J05_16370, A7J05_25265, A7J05_28430, A7J05_31765.
  2-Carboxy-2,5-dihydro-5-oxofuran-2-acetate <=> 2-Oxo-2,3-dihydrofuran-5-acetate. 2-Carboxy-2,5-dihydro-5-oxofuran-2-acetate <=> 2-Oxo-2,3-dihydrofuran-5-acetate + CO2 (R03470, EC 4.1.1.44). Catalysed by 3-oxoadipate enol-lactonase / 4-carboxymuconolactone decarboxylase: A7J05_07585.
  2',3'-Cyclic AMP <=> 3'-AMP. 2',3'-Cyclic AMP + H2O <=> 3'-AMP (R03537, EC 3.1.4.16). Catalysed by 2',3'-cyclic-nucleotide 2'-phosphodiesterase / 3'-nucleotidase: A7J05_26850.
  3'-AMP <=> Adenosine. 3'-AMP + H2O <=> Adenosine + Orthophosphate (R01562, EC 3.1.3.6). Catalysed by 2',3'-cyclic-nucleotide 2'-phosphodiesterase / 3'-nucleotidase: A7J05_26850.
  2',3'-Cyclic UMP <=> 3'-UMP. 2',3'-Cyclic UMP + H2O <=> 3'-UMP (R03538, EC 3.1.4.16). Catalysed by 2',3'-cyclic-nucleotide 2'-phosphodiesterase / 3'-nucleotidase: A7J05_26850.
  3'-UMP <=> Uridine. 3'-UMP + H2O <=> Uridine + Orthophosphate (R01877, EC 3.1.3.6). Catalysed by 2',3'-cyclic-nucleotide 2'-phosphodiesterase / 3'-nucleotidase: A7J05_26850.
  Cyanate <=> Carbamate. Cyanate + H+ + HCO3- <=> CO2 + Carbamate (R03546, EC 4.2.1.104). Catalysed by cyanate lyase: A7J05_35565.
  Carbamate <=> Carbamoyl phosphate. ATP + Carbamate <=> ADP + Carbamoyl phosphate (R01395, EC 6.3.5.5). Catalysed by carbamoyl-phosphate synthase large subunit: A7J05_29665; carbamoyl-phosphate synthase small subunit: A7J05_29660.
  D-Allose 6-phosphate <=> D-Allulose 6-phosphate (R09030, EC 5.3.1.6). Catalysed by ribose 5-phosphate isomerase B: A7J05_23900.
  L-Selenocysteine <=> L-Alanine + Hydrogen selenide. L-Selenocysteine + Reduced acceptor <=> Hydrogen selenide + L-Alanine + Acceptor (R03599, EC 4.4.1.16). Catalysed by cysteine desulfurase / selenocysteine lyase: A7J05_27360.
  5,6-Dihydroxyindole <=> Indole-5,6-quinone. 2 5,6-Dihydroxyindole + Oxygen <=> 2 Indole-5,6-quinone + 2 H2O (R04884, EC 1.14.18.1). Catalysed by tyrosinase: A7J05_16930.
  Aminoacetone <=> Methylglyoxal. Aminoacetone + H2O + Oxygen <=> Methylglyoxal + Ammonia + Hydrogen peroxide (R02529, EC 1.4.3.21, 1.4.3.4). Catalysed by monoamine oxidase: A7J05_35300; primary-amine oxidase: A7J05_08570.
  Phylloquinone <=> Phylloquinol. Phylloquinone + NADH + H+ <=> Phylloquinol + NAD+ (R03816, EC 1.6.5.2). Catalysed by NAD(P)H dehydrogenase (quinone): A7J05_03010; NAD(P)H dehydrogenase (quinone): A7J05_15320.
  Glutaminyl-tRNA <=> L-Glutamyl-tRNA(Gln). Glutaminyl-tRNA + L-Glutamate + Orthophosphate + ADP <=> L-Glutamyl-tRNA(Gln) + L-Glutamine + ATP + H2O (R03905, EC 6.3.5.7). Catalysed by aspartyl-tRNA(Asn)/glutamyl-tRNA(Gln) amidotransferase subunit A: A7J05_02155, A7J05_11350, A7J05_22755; aspartyl-tRNA(Asn)/glutamyl-tRNA(Gln) amidotransferase subunit B: A7J05_11340; aspartyl-tRNA(Asn)/glutamyl-tRNA(Gln) amidotransferase subunit C: A7J05_11355.
  2',3'-Cyclic CMP <=> 3'-CMP. 2',3'-Cyclic CMP + H2O <=> 3'-CMP (R03929, EC 3.1.4.16). Catalysed by 2',3'-cyclic-nucleotide 2'-phosphodiesterase / 3'-nucleotidase: A7J05_26850.
  3'-CMP <=> Cytidine. 3'-CMP + H2O <=> Cytidine + Orthophosphate (R02370, EC 3.1.3.6). Catalysed by 2',3'-cyclic-nucleotide 2'-phosphodiesterase / 3'-nucleotidase: A7J05_26850.
  3-Hydroxyisovaleryl-CoA <=> 3-Methylcrotonyl-CoA. 3-Hydroxyisovaleryl-CoA <=> 3-Methylcrotonyl-CoA + H2O (R04137, EC 4.2.1.17). Catalysed by enoyl-CoA hydratase: A7J05_11550; 3-hydroxyacyl-CoA dehydrogenase / enoyl-CoA hydratase / 3-hydroxybutyryl-CoA epimerase: A7J05_05270.
  Globoside <=> alpha-D-Galactosyl-(1->4)-beta-D-galactosyl-(1->4)-beta-D-glucosyl-(1<->1)-ceramide. alpha-D-Galactosyl-(1->4)-beta-D-galactosyl-(1->4)-beta-D-glucosyl-(1<->1)-ceramide + N-Acetyl-D-galactosamine <=> Globoside + H2O (R04184, EC 3.2.1.52). Catalysed by hexosaminidase: A7J05_14295, A7J05_22200, A7J05_23355.
  alpha-D-Galactosyl-(1->4)-beta-D-galactosyl-(1->4)-beta-D-glucosyl-(1<->1)-ceramide <=> Lactosylceramide. alpha-D-Galactosyl-(1->4)-beta-D-galactosyl-(1->4)-beta-D-glucosyl-(1<->1)-ceramide + H2O <=> D-Galactose + Lactosylceramide (R03618, EC 3.2.1.22). Catalysed by alpha-galactosidase: A7J05_33035; alpha-galactosidase: A7J05_05065, A7J05_30895.
  (2S,3S)-3-Hydroxy-2-methylbutanoyl-CoA <=> 2-Methylacetoacetyl-CoA. (2S,3S)-3-Hydroxy-2-methylbutanoyl-CoA + NAD+ <=> 2-Methylacetoacetyl-CoA + NADH + H+ (R04203, EC 1.1.1.35). Catalysed by 3-hydroxyacyl-CoA dehydrogenase / enoyl-CoA hydratase / 3-hydroxybutyryl-CoA epimerase: A7J05_05270.
  (2S,3S)-3-Hydroxy-2-methylbutanoyl-CoA <=> 2-Methylbut-2-enoyl-CoA. (2S,3S)-3-Hydroxy-2-methylbutanoyl-CoA <=> 2-Methylbut-2-enoyl-CoA + H2O (R04204, EC 4.2.1.17). Catalysed by enoyl-CoA hydratase: A7J05_11550; 3-hydroxyacyl-CoA dehydrogenase / enoyl-CoA hydratase / 3-hydroxybutyryl-CoA epimerase: A7J05_05270.
  2-Methylbut-2-enoyl-CoA <=> (S)-2-Methylbutanoyl-CoA. (S)-2-Methylbutanoyl-CoA + Acceptor <=> 2-Methylbut-2-enoyl-CoA + Reduced acceptor (R03172, EC 1.3.8.5, 1.3.8.7). Catalysed by acyl-CoA dehydrogenase: A7J05_03795, A7J05_33345, A7J05_34605; short-chain 2-methylacyl-CoA dehydrogenase: A7J05_23365.
  4-Hydroxyphenylethanol <=> 4-Hydroxyphenylacetaldehyde. 4-Hydroxyphenylethanol + NAD+ <=> 4-Hydroxyphenylacetaldehyde + NADH + H+ (R04304, EC 1.1.1.90). Catalysed by aryl-alcohol dehydrogenase: A7J05_34200.
  O-1-Alk-1-enyl-2-acyl-sn-glycero-3-phosphoethanolamine <=> 1-Alkenyl-2-acylglycerol. O-1-Alk-1-enyl-2-acyl-sn-glycero-3-phosphoethanolamine + H2O <=> 1-Alkenyl-2-acylglycerol + Ethanolamine phosphate (R07381, EC 3.1.4.3). Catalysed by phospholipase C: A7J05_05580, A7J05_11335.
  N-Acetyl-D-galactosaminyl-(N-acetylneuraminyl)-D-galactosyl-D-glucosylceramide <=> GM3. N-Acetyl-D-galactosaminyl-(N-acetylneuraminyl)-D-galactosyl-D-glucosylceramide + H2O <=> GM3 + N-Acetyl-D-galactosamine (R04586, EC 3.2.1.52). Catalysed by hexosaminidase: A7J05_14295, A7J05_22200, A7J05_23355.
  GM3 <=> Lactosylceramide. Lactosylceramide + N-Acetylneuraminate <=> GM3 + H2O (R03491, EC 3.2.1.18). Catalysed by sialidase-1: A7J05_05955, A7J05_25630.
  Phenylpropanoate <=> cis-3-(Carboxy-ethyl)-3,5-cyclo-hexadiene-1,2-diol. Phenylpropanoate + Oxygen + NADH + H+ <=> cis-3-(Carboxy-ethyl)-3,5-cyclo-hexadiene-1,2-diol + NAD+ (R06782, EC 1.14.12.19). Catalysed by 3-phenylpropionate/trans-cinnamate dioxygenase ferredoxin reductase component: A7J05_24695, A7J05_26350; 3-phenylpropionate/trans-cinnamate dioxygenase ferredoxin component: A7J05_27350, A7J05_30025.
  5-Hydroxyindoleacetaldehyde <=> 5-Hydroxyindoleacetate. 5-Hydroxyindoleacetaldehyde + NAD+ + H2O <=> 5-Hydroxyindoleacetate + H+ + NADH (R04903, EC 1.2.1.3). Catalysed by aldehyde dehydrogenase (NAD+): A7J05_14060, A7J05_16370, A7J05_25265, A7J05_28430, A7J05_31765.
  5-Hydroxykynurenamine <=> 4,6-Dihydroxyquinoline. 5-Hydroxykynurenamine + H2O + Oxygen <=> 4,6-Dihydroxyquinoline + Ammonia + Hydrogen peroxide + H2O (R04908, EC 1.4.3.4). Catalysed by monoamine oxidase: A7J05_35300.
  Se-Methyl-L-selenocysteine <=> Methaneselenol. Se-Methyl-L-selenocysteine + H2O <=> Pyruvate + Ammonia + Methaneselenol (R09366, EC 4.4.1.1). Catalysed by cystathionine gamma-lyase: A7J05_18120.
  L-Selenocysteine <=> L-Selenocystathionine. O-Phosphorylhomoserine + L-Selenocysteine <=> L-Selenocystathionine + Orthophosphate (R04944, EC 2.5.1.48). Catalysed by cystathionine gamma-synthase: A7J05_13890.
  L-Selenocystathionine <=> Selenohomocysteine. L-Selenocystathionine + H2O <=> Selenohomocysteine + Ammonia + Pyruvate (R04941, EC 4.4.1.13). Catalysed by cysteine-S-conjugate beta-lyase: A7J05_01330, A7J05_32815.
  Selenohomocysteine <=> L-Selenomethionine. Selenohomocysteine + 5-Methyltetrahydropteroyltri-L-glutamate <=> L-Selenomethionine + Tetrahydropteroyltri-L-glutamate (R09365, EC 2.1.1.13). Catalysed by 5-methyltetrahydrofolate--homocysteine methyltransferase: A7J05_28770.
  L-Selenomethionine <=> Methaneselenol. L-Selenomethionine + H2O <=> Methaneselenol + Ammonia + 2-Oxobutanoate (R04770, EC 4.4.1.1, 4.4.1.11). Catalysed by cystathionine gamma-lyase: A7J05_18120; methionine-gamma-lyase: A7J05_31930.
  L-Selenomethionine <=> Selenomethionyl-tRNA(Met). ATP + L-Selenomethionine + tRNA(Met) <=> AMP + Diphosphate + Selenomethionyl-tRNA(Met) (R04773, EC 6.1.1.10). Catalysed by methionyl-tRNA synthetase: A7J05_17515.
  L-Selenocysteine <=> L-Selenocystathionine. O-Succinyl-L-homoserine + L-Selenocysteine <=> L-Selenocystathionine + Succinate (R04946, EC 2.5.1.48). Catalysed by cystathionine gamma-synthase: A7J05_13890.
  GA2 <=> Lactosylceramide. GA2 + H2O <=> Lactosylceramide + N-Acetyl-D-galactosamine (R03492, EC 3.2.1.52). Catalysed by hexosaminidase: A7J05_14295, A7J05_22200, A7J05_23355.
  2',3'-Cyclic GMP <=> Guanosine 3'-phosphate. 2',3'-Cyclic GMP + H2O <=> Guanosine 3'-phosphate (R05135, EC 3.1.4.16). Catalysed by 2',3'-cyclic-nucleotide 2'-phosphodiesterase / 3'-nucleotidase: A7J05_26850.
  Guanosine 3'-phosphate <=> Guanosine. Guanosine 3'-phosphate + H2O <=> Guanosine + Orthophosphate (R02148, EC 3.1.3.6). Catalysed by 2',3'-cyclic-nucleotide 2'-phosphodiesterase / 3'-nucleotidase: A7J05_26850.
  trans-3-Chloroacrylic acid <=> trans-3-Chloroallyl aldehyde. trans-3-Chloroallyl aldehyde + H2O <=> trans-3-Chloroacrylic acid + 2 H+ (R05237, EC 1.2.1.3). Catalysed by aldehyde dehydrogenase (NAD+): A7J05_14060, A7J05_16370, A7J05_25265, A7J05_28430, A7J05_31765.
  trans-3-Chloroallyl aldehyde <=> trans-3-Chloro-2-propene-1-ol. trans-3-Chloro-2-propene-1-ol + NAD+ <=> trans-3-Chloroallyl aldehyde + NADH + H+ (R05233, EC 1.1.1.1). Catalysed by S-(hydroxymethyl)glutathione dehydrogenase / alcohol dehydrogenase: A7J05_25360, A7J05_28435; alcohol dehydrogenase, propanol-preferring: A7J05_03865.
  cis-3-Chloroacrylic acid <=> cis-3-Chloroallyl aldehyde. cis-3-Chloroallyl aldehyde + H2O <=> cis-3-Chloroacrylic acid + 2 H+ (R05238, EC 1.2.1.3). Catalysed by aldehyde dehydrogenase (NAD+): A7J05_14060, A7J05_16370, A7J05_25265, A7J05_28430, A7J05_31765.
  cis-3-Chloroallyl aldehyde <=> cis-3-Chloro-2-propene-1-ol. cis-3-Chloro-2-propene-1-ol + NAD+ <=> cis-3-Chloroallyl aldehyde + NADH + H+ (R05234, EC 1.1.1.1). Catalysed by S-(hydroxymethyl)glutathione dehydrogenase / alcohol dehydrogenase: A7J05_25360, A7J05_28435; alcohol dehydrogenase, propanol-preferring: A7J05_03865.
  Chloroacetic acid <=> Chloroacetaldehyde. Chloroacetaldehyde + NAD+ + H2O <=> Chloroacetic acid + NADH + H+ (R05286, EC 1.2.1.3). Catalysed by aldehyde dehydrogenase (NAD+): A7J05_14060, A7J05_16370, A7J05_25265, A7J05_28430, A7J05_31765.
  Chloroacetic acid <=> Glycolate. Chloroacetic acid + H2O <=> Glycolate + Hydrochloric acid (R05287, EC 3.8.1.2, 3.8.1.3). Catalysed by 2-haloacid dehalogenase: A7J05_35665; haloacetate dehalogenase: A7J05_33300, A7J05_34325.
  Adipate semialdehyde <=> Adipate. Adipate semialdehyde + NADP+ + H2O <=> Adipate + NADPH + H+ (R05099, EC 1.2.1.4). Catalysed by NADP-dependent aldehyde dehydrogenase: A7J05_27570.
  Cobalt-precorrin 3 <=> Cobalt-precorrin 4. Cobalt-precorrin 3 + S-Adenosyl-L-methionine <=> Cobalt-precorrin 4 + S-Adenosyl-L-homocysteine (R05809, EC 2.1.1.131). Catalysed by precorrin-2 C20-methyltransferase / precorrin-3B C17-methyltransferase: A7J05_09205.
  L-Allothreonine <=> Glycine. L-Allothreonine <=> Glycine + Acetaldehyde (R06171, EC 4.1.2.48). Catalysed by threonine aldolase: A7J05_30835.
  (R)-Lipoate <=> Lipoyl-AMP. ATP + (R)-Lipoate <=> Diphosphate + Lipoyl-AMP (R07770, EC 6.3.1.20). Catalysed by lipoate---protein ligase: A7J05_06690.
  1D-chiro-Inositol <=> 1-Keto-D-chiro-inositol. 1D-chiro-Inositol + NAD+ <=> 1-Keto-D-chiro-inositol + NADH + H+ (R09951, EC 1.1.1.369). Catalysed by myo-inositol 2-dehydrogenase / D-chiro-inositol 1-dehydrogenase: A7J05_03350, A7J05_07630.
  Linamarin <=> Acetone cyanohydrin. Linamarin + H2O <=> Acetone cyanohydrin + beta-D-Glucose (R10040, EC 3.2.1.21). Catalysed by beta-glucosidase: A7J05_04520, A7J05_06370; beta-glucosidase: A7J05_22875, A7J05_24415.
  (S)-2-Aminobutanoate <=> 2-Oxobutanoate. (S)-2-Aminobutanoate + 2-Oxoglutarate <=> 2-Oxobutanoate + L-Glutamate (R10991, EC 2.6.1.42). Catalysed by branched-chain amino acid aminotransferase: A7J05_03120, A7J05_11205, A7J05_29365.
  (S)-2-Aminobutanoate <=> gamma-L-Glutamyl-L-2-aminobutyrate. ATP + L-Glutamate + (S)-2-Aminobutanoate <=> ADP + Orthophosphate + gamma-L-Glutamyl-L-2-aminobutyrate (R10993, EC 6.3.2.2). Catalysed by glutamate---cysteine ligase: A7J05_03965.
  (R)-Lipoate <=> Enzyme N6-(lipoyl)lysine. ATP + (R)-Lipoate + [Lipoyl-carrier protein]-L-lysine <=> Protein N6-(lipoyl)lysine + AMP + Diphosphate (R11143, EC 6.3.1.20). Catalysed by lipoate---protein ligase: A7J05_06690.
  (R)-Lipoate <=> Lipoylprotein. ATP + (R)-Lipoate + Glycine cleavage system H <=> Lipoylprotein + AMP + Diphosphate (R12433, EC 6.3.1.20). Catalysed by lipoate---protein ligase: A7J05_06690.
  Dihydrolipoate <=> Dihydrolipoyl-AMP. ATP + Dihydrolipoate <=> Dihydrolipoyl-AMP + Diphosphate (R12434). Catalysed by lipoate---protein ligase: A7J05_06690.
  Bilirubin <=> Biliverdin. Bilirubin + Oxidised coenzyme F420-(gamma-Glu)n <=> Biliverdin + Reduced coenzyme F420-(gamma-Glu)n (R12481, EC 1.3.98.-). Catalysed by F420H(2)-dependent biliverdin reductase: A7J05_17275.
  Daidzin <=> Daidzein. Daidzin + H2O <=> Daidzein + beta-D-Glucose (R13051, EC 3.2.1.21). Catalysed by beta-glucosidase: A7J05_04520, A7J05_06370; beta-glucosidase: A7J05_22875, A7J05_24415.
  2-Aminoethylphosphonate <=> Phosphonoacetaldehyde. 2-Aminoethylphosphonate + Oxygen + H2O <=> Phosphonoacetaldehyde + Ammonia + Hydrogen peroxide (R13389, EC 1.5.3.27). Catalysed by 2-(methylaminoethyl)phosphonate oxidase: A7J05_22595.
  Acyl-[acyl-carrier protein] + Malonyl-[acyl-carrier protein] <=> 3-Oxoacyl-[acyl-carrier protein] + CO2 + Acyl-carrier protein (R02768, EC 2.3.1.179). Catalysed by 3-oxoacyl-[acyl-carrier-protein] synthase II: A7J05_03570, A7J05_12120, A7J05_13385, A7J05_16475, A7J05_16480, A7J05_21390, A7J05_24955, A7J05_34510.

## Other genes on the map
  A7J05_21080: stearoyl-CoA 9-desaturase [K00507; EC 1.14.19.1]
  A7J05_12005: ATP synthase F0 subunit A [K02108]
  A7J05_11995: F0F1 ATP synthase subunit B [K02109]
  A7J05_12000: ATP synthase F0 subunit C [K02110]
  A7J05_11985: F0F1 ATP synthase subunit alpha [K02111; EC 7.1.2.2, 7.2.2.1]
  A7J05_11975: F0F1 ATP synthase subunit beta [K02112; EC 7.1.2.2, 7.2.2.1]
  A7J05_11990: F0F1 ATP synthase subunit delta [K02113]
  A7J05_11970: ATP synthase F1 subunit epsilon [K02114]
  A7J05_11980: F0F1 ATP synthase subunit gamma [K02115]
  A7J05_01375: cytochrome c oxidase subunit I [K02274; EC 7.1.1.9]
  A7J05_26100: cytochrome c oxidase subunit I [K02274; EC 7.1.1.9]
  A7J05_26095: cytochrome c oxidase subunit II [K02275; EC 7.1.1.9]
  A7J05_26120: cytochrome B [K02276; EC 7.1.1.9]
  A7J05_12500: glucosamine-6-phosphate deaminase [K02564; EC 3.5.99.6]
  A7J05_26435: cell division protein [K03587; EC 3.4.16.4]
  A7J05_06195: NADH dehydrogenase [K03885; EC 1.6.5.9]
  A7J05_18940: NADH dehydrogenase [K03885; EC 1.6.5.9]
  A7J05_21270: NADH dehydrogenase [K03885; EC 1.6.5.9]
  A7J05_30680: NADH dehydrogenase [K03885; EC 1.6.5.9]
  A7J05_33390: oxidoreductase [K03885; EC 1.6.5.9]
  A7J05_26125: cystathionine beta-lyase [K03889; EC 7.1.1.8]
  A7J05_26130: ubiquinol-cytochrome C reductase [K03890; EC 7.1.1.8]
  A7J05_05715: ubiquinol-cytochrome c reductase cytochrome b subunit [K03891; EC 7.1.1.8]
  A7J05_26135: ubiquinol-cytochrome c reductase cytochrome b subunit [K03891; EC 7.1.1.8]
  A7J05_12205: penicillin-binding protein [K05364]
  A7J05_17795: penicillin-binding protein [K05364]
  A7J05_19340: penicillin-binding protein [K05364]
  A7J05_27540: penicillin-binding protein [K05364]
  A7J05_13565: penicillin-binding protein [K05366; EC 2.4.99.28, 3.4.16.4]
  A7J05_24045: penicillin-binding protein 2 [K05515; EC 3.4.16.4]
  A7J05_03345: D-alanyl-D-alanine carboxypeptidase [K07258; EC 3.4.16.4]
  A7J05_14350: D-alanyl-D-alanine carboxypeptidase [K07258; EC 3.4.16.4]
  A7J05_17600: D-alanyl-D-alanine carboxypeptidase [K07258; EC 3.4.16.4]
  A7J05_20370: hypothetical protein [K07258; EC 3.4.16.4]
  A7J05_35455: peptidase M15 [K07258; EC 3.4.16.4]
  A7J05_16330: D-alanyl-D-alanine carboxypeptidase/D-alanyl-D-alanine-endopeptidase [K07259; EC 3.4.16.4, 3.4.21.-]
  A7J05_22090: D-alanyl-D-alanine carboxypeptidase/D-alanyl-D-alanine-endopeptidase [K07259; EC 3.4.16.4, 3.4.21.-]
  A7J05_01440: peptidase M15 [K07260; EC 3.4.17.14]
  A7J05_04975: sugar-binding protein [K08738]
  A7J05_09975: L-lysine 6-monooxygenase [K10531; EC 1.14.13.195, 1.14.13.196]
  A7J05_23605: hypothetical protein [K13687; EC 2.4.2.-]
  A7J05_14635: thiosulfate dehydrogenase (quinone) large subunit [K16937; EC 1.8.5.2]
  A7J05_16890: thiosulfate dehydrogenase (quinone) large subunit [K16937; EC 1.8.5.2]
  A7J05_20195: thiosulfate dehydrogenase (quinone) large subunit [K16937; EC 1.8.5.2]
  A7J05_15665: acyl-coenzyme A--6-aminopenicillanic-acid-acyltransferase form [K19200]
  A7J05_34925: fatty acid desaturase [K22769; EC 1.14.19.-]
  A7J05_34930: stearoyl-CoA 9-desaturase [K22770]
  A7J05_04495: theronine dehydrogenase [K22969; EC 1.1.1.47]
  A7J05_26105: cytochrome C oxidase subunit IV [K27109; EC 7.1.1.9]

## Modules complete in this genome
  Valine/isoleucine biosynthesis, pyruvate => valine / 2-oxobutanoate => isoleucine (M00019)
  Serine biosynthesis, glycerate-3P => serine (M00020)
  Tryptophan biosynthesis, chorismate => tryptophan (M00023)
  GABA (gamma-Aminobutyrate) shunt (M00027)
  Riboflavin biosynthesis, plants and bacteria, GTP => riboflavin/FMN/FAD (M00125)
  C10-C20 isoprenoid biosynthesis, bacteria (M00364)
  C10-C20 isoprenoid biosynthesis, archaea (M00365)
  Histidine biosynthesis, PRPP => histidine (M00026)
  Ornithine biosynthesis, glutamate => ornithine (M00028)
  Methionine degradation (M00035)
  De novo purine biosynthesis, PRPP + glutamine => IMP (M00048)
  Adenine ribonucleotide biosynthesis, IMP => ADP,ATP (M00049)
  Guanine ribonucleotide biosynthesis, IMP => GDP,GTP (M00050)
  Pyrimidine ribonucleotide biosynthesis, UMP => UDP/UTP,CDP/CTP (M00052)
  Polyamine biosynthesis, arginine => ornithine => putrescine (M00134)
  Ectoine biosynthesis, aspartate => ectoine (M00033)
  Deoxyribonucleotide biosynthesis, ADP/GDP/CDP/UDP => dATP/dGTP/dCTP/dUTP (M00053)
  beta-Oxidation, acyl-CoA synthesis (M00086)
  Cysteine biosynthesis, homocysteine + serine => cysteine (M00338)
  NADH:quinone oxidoreductase, prokaryotes (M00144)
  Succinate dehydrogenase, prokaryotes (M00149)
  Citrate cycle, first carbon oxidation, oxaloacetate => 2-oxoglutarate (M00010)
  Citrate cycle, second carbon oxidation, 2-oxoglutarate => oxaloacetate (M00011)
  Glycolysis, core module involving three-carbon compounds (M00002)
  Gluconeogenesis, oxaloacetate => fructose-6P (M00003)
  Pentose phosphate pathway (Pentose phosphate cycle) (M00004)
  PRPP biosynthesis, ribose-5P => PRPP (M00005)
  Pentose phosphate pathway, oxidative phase, glucose-6P => ribulose-5P (M00006)
  Glycolysis (Embden-Meyerhof pathway), glucose => pyruvate (M00001)
  NAD biosynthesis, aspartate => quinolinate => NAD (M00115)
  Pentose phosphate pathway, non-oxidative phase, fructose-6P => ribose-5P (M00007)
  Citrate cycle (TCA cycle, Krebs cycle) (M00009)
  Proline biosynthesis, glutamate => proline (M00015)
  Lysine biosynthesis, succinyl-DAP pathway, aspartate => lysine (M00016)
  Threonine biosynthesis, aspartate => homoserine => threonine (M00018)
  Coenzyme A biosynthesis, pantothenate => CoA (M00120)
  Cobalamin biosynthesis, cobyrinate a,c-diamide => cobalamin (M00122)
  Biotin biosynthesis, pimeloyl-ACP/CoA => biotin (M00123)
  C5 isoprenoid biosynthesis, non-mevalonate pathway (M00096)
  Lycopene biosynthesis, geranylgeranyl-PP => lycopene (M00097)
  Propanoyl-CoA metabolism, propanoyl-CoA => succinyl-CoA (M00741)
  Assimilatory sulfate reduction, sulfate => H2S (M00176)
  Purine degradation, xanthine => urea (M00546)
  Cytochrome bc1 complex respiratory unit (M00151)
  Cytochrome c oxidase, prokaryotes (M00155)
  Glycine cleavage system (M00621)
  Galactose degradation, Leloir pathway, galactose => alpha-D-glucose-1P (M00632)
  UDP-Gal biosynthesis, Gal => UDP-Gal (M00554)
  Dissimilatory nitrate reduction, nitrate => ammonia (M00530)
  Isoleucine biosynthesis, threonine => 2-oxobutanoate => isoleucine (M00570)
  F-type ATPase, prokaryotes and chloroplasts (M00157)
  Phosphate acetyltransferase-acetate kinase pathway, acetyl-CoA => acetate (M00579)
  Leucine biosynthesis, 2-oxoisovalerate => 2-oxoisocaproate (M00432)
  CAM (Crassulacean acid metabolism), dark (M00168)
  Pyruvate oxidation, pyruvate => acetyl-CoA (M00307)
  beta-Oxidation (M00087)
  Phosphatidylethanolamine (PE) biosynthesis, PA => PS => PE (M00093)
  Arginine biosynthesis, ornithine => arginine (M00844)
  Siroheme biosynthesis, glutamyl-tRNA => siroheme (M00846)
  Pentalenolactone biosynthesis, farnesyl-PP => pentalenolactone (M00819)
  dTDP-L-Rha biosynthesis, Glc-1P => dTDP-L-Rha (M00793)
  Lipoic acid biosynthesis, plants and bacteria, octanoyl-ACP => dihydrolipoyl-E2/H (M00881)
  Pyrimidine deoxyribonucleotide biosynthesis, UDP => dTTP (M00938)
  Proline degradation, proline => glutamate (M00970)
  Proline metabolism (M00972)
  Guanine ribonucleotide degradation, GMP => Urate (M00959)
  Heme biosynthesis, bacteria, glutamyl-tRNA => coproporphyrin III => heme (M00926)
  UDP-GlcNAc biosynthesis, prokaryotes, Fru-6P => UDP-GlcNAc (M00909)
  Adenine ribonucleotide degradation, AMP => Urate (M00958)
  Pyridoxal phosphate biosynthesis, R5P + glyceraldehyde-3P + glutamine => pyridoxal-P (M00916)
  Menaquinone biosynthesis, futalosine pathway (M00930)
  UDP-MurNAc biosynthesis, Fru-6P => UDP-MurNAc (M00995)
  Ornithine-ammonia cycle (M00978)
  GDP-Man biosynthesis, Fru-6P => GDP-Man (M01000)

## Related pathways
  Glycolysis / Gluconeogenesis; Citrate cycle (TCA cycle); Pentose phosphate pathway; Pentose and glucuronate interconversions; Fructose and mannose metabolism; Galactose metabolism; Ascorbate and aldarate metabolism; Fatty acid biosynthesis; Fatty acid degradation; Ubiquinone and other terpenoid-quinone biosynthesis; Oxidative phosphorylation; Arginine biosynthesis; Purine metabolism; Pyrimidine metabolism; Alanine, aspartate and glutamate metabolism; Glycine, serine and threonine metabolism; Monobactam biosynthesis; Cysteine and methionine metabolism; Valine, leucine and isoleucine degradation; Valine, leucine and isoleucine biosynthesis; Lysine biosynthesis; Lysine degradation; Penicillin and cephalosporin biosynthesis; Arginine and proline metabolism; Carbapenem biosynthesis; Prodigiosin biosynthesis; Histidine metabolism; Tyrosine metabolism; Phenylalanine metabolism; Chlorocyclohexane and chlorobenzene degradation; Benzoate degradation; Tryptophan metabolism; Phenylalanine, tyrosine and tryptophan biosynthesis; Novobiocin biosynthesis; Phenazine biosynthesis; beta-Alanine metabolism; Taurine and hypotaurine metabolism; Phosphonate and phosphinate metabolism; Selenocompound metabolism; Cyanoamino acid metabolism; D-Amino acid metabolism; Glutathione metabolism; Starch and sucrose metabolism; Other glycan degradation; Other types of O-glycan biosynthesis; Mannose type O-glycan biosynthesis; Amino sugar and nucleotide sugar metabolism; Streptomycin biosynthesis; Polyketide sugar unit biosynthesis; Acarbose and validamycin biosynthesis; Lipopolysaccharide biosynthesis; O-Antigen nucleotide sugar biosynthesis; O-Antigen repeat unit biosynthesis; Exopolysaccharide biosynthesis; Peptidoglycan biosynthesis; Teichoic acid biosynthesis; Glycerolipid metabolism; Inositol phosphate metabolism; Glycerophospholipid metabolism; alpha-Linolenic acid metabolism; Sphingolipid metabolism; Pyruvate metabolism; Xylene degradation; Chloroalkane and chloroalkene degradation; Naphthalene degradation; Aminobenzoate degradation; Glyoxylate and dicarboxylate metabolism; Nitrotoluene degradation; Propanoate metabolism; Styrene degradation; Butanoate metabolism; C5-Branched dibasic acid metabolism; One carbon pool by folate; Methane metabolism; Carbon fixation by Calvin cycle; Other carbon fixation pathways; Thiamine metabolism; Riboflavin metabolism; Vitamin B6 metabolism; Nicotinate and nicotinamide metabolism; Pantothenate and CoA biosynthesis; Biotin metabolism; Lipoic acid metabolism; Folate biosynthesis; Porphyrin metabolism; Terpenoid backbone biosynthesis; Carotenoid biosynthesis; Pinene, camphor and geraniol degradation; Sesquiterpenoid and triterpenoid biosynthesis; Nitrogen metabolism; Sulfur metabolism; Caprolactam degradation; Degradation of flavonoids; Steroid degradation; Biosynthesis of various antibiotics; Biosynthesis of various plant secondary metabolites; Biosynthesis of unsaturated fatty acids; Biosynthesis of ansamycins; Biosynthesis of siderophore group nonribosomal peptides; Biosynthesis of vancomycin group antibiotics; Biosynthesis of type II polyketide products; Biosynthesis of enediyne antibiotics
